Pathway: Folate transport and metabolism - Lacinutrix sp. 5H-3-7-4
KEGG pathway lan04981
Organism: Lacinutrix sp. 5H-3-7-4 (Prokaryotes > Bacteria > Bacteroidota > Lacinutrix)
The steps and any description are KEGG's general ones. This genome's genes are matched to them by orthology.
Only part of this genome's gene assignments is listed here.
Class: Organismal Systems > Digestive system

Genes
  Lacal_1484: dihydrofolate reductase region [K00287; EC 1.5.1.3]
  Lacal_1482: Thymidylate synthase [K00560; EC 2.1.1.45]
  Lacal_2930: Glycine hydroxymethyltransferase [K00600; EC 2.1.2.1]
  Lacal_0819: 5-formyltetrahydrofolate cyclo-ligase [K01934; EC 6.3.3.2]
